Peptidoglycan biosynthesis in Sulfolobus islandicus (strain Y.G.57.14 / Yellowstone #1)
Subsystem of Path2Models BMID000000141514, a genome-scale metabolic model of Sulfolobus islandicus (strain Y.G.57.14 / Yellowstone #1). It holds 1 reaction and 1 gene.
The model assigns no subsystems; reactions are grouped by the KEGG pathway of their KEGG reaction, so a group may be only a fragment of its pathway. Arrows are two-way because the pipeline did not curate directions.

- H2O + Undecaprenyl diphosphate <-> H(+) + ditrans,octacis-undecaprenyl phosphate + phosphate in the intracellular. undecaprenyl-diphosphate phosphohydrolase (EC 3.6.1.27), encoded by MetaCyc_GHF0_2936_MONOMER.